# Microbial metabolism in diverse environments - Chelatococcus sp. CO-6 (part 1 of 2)
KEGG pathway chel01120
Organism: Chelatococcus sp. CO-6 (Prokaryotes > Bacteria > Alphaproteobacteria > Chelatococcus)
Derived from the reference map by orthology, which does not show that the pathway is active here.
Class: Pathway map

Pentose phosphate pathway, non-oxidative phase, fructose-6P => ribose-5P (module M00007, complete in this genome):
Step 1: D-Fructose 6-phosphate + D-Glyceraldehyde 3-phosphate <=> D-Erythrose 4-phosphate + D-Xylulose 5-phosphate (R01067, EC 2.2.1.1). Catalysed by transketolase: AL346_03090.
Step 2: D-Erythrose 4-phosphate + D-Fructose 6-phosphate <=> Sedoheptulose 7-phosphate + D-Glyceraldehyde 3-phosphate. Sedoheptulose 7-phosphate + D-Glyceraldehyde 3-phosphate <=> D-Erythrose 4-phosphate + D-Fructose 6-phosphate (R08575, EC 2.2.1.2). Catalysed by transaldolase: AL346_08065.
Step 3: Sedoheptulose 7-phosphate + D-Glyceraldehyde 3-phosphate <=> D-Ribose 5-phosphate + D-Xylulose 5-phosphate (R01641, EC 2.2.1.1). Catalysed by transketolase: AL346_03090.
Step 4: D-Xylulose 5-phosphate <=> D-Ribulose 5-phosphate. D-Ribulose 5-phosphate <=> D-Xylulose 5-phosphate (R01529, EC 5.1.3.1). Catalysed by ribulose-phosphate 3-epimerase: AL346_01110.
Step 5: D-Ribulose 5-phosphate <=> D-Ribose 5-phosphate. D-Ribose 5-phosphate <=> D-Ribulose 5-phosphate (R01056, EC 5.3.1.6). Catalysed by ribose 5-phosphate isomerase A: AL346_14400.

Denitrification, nitrate => nitrogen (module M00529, complete in this genome):
Step 1: Nitrate <=> Nitrite. Nitrite + Acceptor + H2O <=> Nitrate + Reduced acceptor (R00798, EC 1.7.99.-). Catalysed by assimilatory nitrate reductase catalytic subunit: AL346_14645; nitrate reductase (cytochrome): AL346_21350; nitrate reductase (cytochrome), electron transfer subunit: AL346_21355.
  Alternative to step 1: Nitrate => Nitrite. 2 Ferrocytochrome + Nitrate <=> 2 Ferricytochrome + Nitrite + H2O (R03071, EC 1.9.6.1). Catalysed by nitrate reductase (cytochrome): AL346_21350.
Step 2: Nitrite <=> Nitric oxide. Nitric oxide + H2O + Ferricytochrome c <=> Nitrite + Ferrocytochrome c + H+ (R00783, EC 1.7.2.1). Catalysed by nitrite reductase (NO-forming): AL346_21255. Alternatively: Nitric oxide + H2O + Oxidized azurin <=> Nitrite + Reduced azurin + H+ (R00785, EC 1.7.2.1). Catalysed by nitrite reductase (NO-forming): AL346_21255.
Step 3: Nitric oxide <=> Nitrous oxide. 2 Nitric oxide + 2 Ferrocytochrome c + 2 H+ <=> Nitrous oxide + 2 Ferricytochrome c + H2O (R00294, EC 1.7.2.5). Catalysed by nitric oxide reductase subunit B: AL346_21320.
Step 4: Nitrous oxide <=> Nitrogen. Nitrogen + 2 Ferricytochrome c + H2O <=> Nitrous oxide + 2 Ferrocytochrome c + 2 H+ (R02804, EC 1.7.2.4). Catalysed by nitrous-oxide reductase: AL346_22385.

Ectoine degradation, ectoine => aspartate (module M00919, complete in this genome):
Step 1: Ectoine <=> N(alpha)-Acetyl-L-2,4-diaminobutyrate. Ectoine + H2O <=> N(alpha)-Acetyl-L-2,4-diaminobutyrate (R09800, EC 3.5.4.44). Catalysed by ectoine hydrolase: AL346_21850.
Step 2: N(alpha)-Acetyl-L-2,4-diaminobutyrate <=> L-2,4-Diaminobutanoate. N(alpha)-Acetyl-L-2,4-diaminobutyrate + H2O <=> L-2,4-Diaminobutanoate + Acetate (R09801, EC 3.5.1.125). Catalysed by N2-acetyl-L-2,4-diaminobutanoate deacetylase: AL346_21855.
Step 3: L-2,4-Diaminobutanoate <=> L-Aspartate 4-semialdehyde. L-Glutamate + L-Aspartate 4-semialdehyde <=> 2-Oxoglutarate + L-2,4-Diaminobutanoate (R06977, EC 2.6.1.76). Catalysed by L-2,4-diaminobutyrate transaminase: AL346_21890.
Step 4: L-Aspartate 4-semialdehyde <=> L-Aspartate. L-Aspartate 4-semialdehyde + NAD+ + H2O <=> L-Aspartate + NADH + H+ (R09805, EC 1.2.1.-). Catalysed by aspartate-semialdehyde dehydrogenase: AL346_21885.

Assimilatory nitrate reduction, nitrate => ammonia (module M00531, complete in this genome):
Step 1: Nitrate <=> Nitrite. Reaction R00798 (AL346_14645, AL346_21350, AL346_21355), as in step 1 of module M00529.
Step 2: Nitrite <=> Ammonia. Ammonia + 3 NAD+ + 2 H2O <=> Nitrite + 3 NADH + 3 H+ (R00787, EC 1.7.1.4). Catalysed by nitrite reductase [NAD(P)H] small subunit: AL346_14640; nitrite reductase [NAD(P)H] large subunit: AL346_14635. Alternatively: Ammonia + 3 NADP+ + 2 H2O <=> Nitrite + 3 NADPH + 3 H+ (R00789, EC 1.7.1.4). Catalysed by nitrite reductase [NAD(P)H] small subunit: AL346_14640; nitrite reductase [NAD(P)H] large subunit: AL346_14635.

Phosphate acetyltransferase-acetate kinase pathway, acetyl-CoA => acetate (module M00579, complete in this genome):
Step 1: Acetyl-CoA <=> Acetyl phosphate. Acetyl-CoA + Orthophosphate <=> CoA + Acetyl phosphate (R00230, EC 2.3.1.8). Catalysed by phosphate acetyltransferase: AL346_16095, AL346_17230.
Step 2: Acetyl phosphate <=> Acetate. ATP + Acetate <=> ADP + Acetyl phosphate (R00315, EC 2.7.2.1). Catalysed by acetate kinase: AL346_10555, AL346_16100, AL346_17235.

CAM (Crassulacean acid metabolism), light (module M00169, complete in this genome):
Step 1: (S)-Malate <=> Pyruvate + CO2. (S)-Malate + NADP+ <=> Pyruvate + CO2 + NADPH + H+ (R00216, EC 1.1.1.40). Catalysed by malate dehydrogenase (oxaloacetate-decarboxylating)(NADP+): AL346_06555, AL346_19725.
Step 2: Pyruvate <=> Phosphoenolpyruvate. ATP + Pyruvate + Orthophosphate <=> AMP + Phosphoenolpyruvate + Diphosphate (R00206, EC 2.7.9.1). Catalysed by pyruvate, orthophosphate dikinase: AL346_13270.

3-Hydroxypropionate bi-cycle (module M00376, partly present):
Step 1: Acetyl-CoA <=> Malonyl-CoA. ATP + Acetyl-CoA + HCO3- <=> ADP + Orthophosphate + Malonyl-CoA (R00742, EC 6.4.1.2). Catalysed by acetyl-CoA carboxylase, biotin carboxylase subunit: AL346_17355; acetyl-CoA carboxylase carboxyl transferase subunit alpha: AL346_07520; acetyl-CoA carboxylase carboxyl transferase subunit beta: AL346_07865; acetyl-CoA carboxylase biotin carboxyl carrier protein: AL346_17360.
Step 2: Malonyl-CoA <=> 3-Oxopropanoate. Reaction R00740. No gene is listed for this step.
Step 3: 3-Oxopropanoate <=> 3-Hydroxypropanoate. Reaction R09289. No gene is listed for this step.
Step 4: 3-Hydroxypropanoate <=> 3-Hydroxypropionyl-CoA. Reaction R09286. No gene is listed for this step.
Step 5: 3-Hydroxypropionyl-CoA <=> Propenoyl-CoA. 3-Hydroxypropionyl-CoA <=> Propenoyl-CoA + H2O (R03045, EC 4.2.1.17). Catalysed by enoyl-CoA hydratase: AL346_06750; 3-hydroxyacyl-CoA dehydrogenase / enoyl-CoA hydratase / 3-hydroxybutyryl-CoA epimerase: AL346_05740.
Step 6: Propenoyl-CoA <=> Propanoyl-CoA. Propanoyl-CoA + NADP+ <=> Propenoyl-CoA + NADPH + H+ (R00919, EC 1.3.1.-). Catalysed by acrylyl-CoA reductase (NADPH): AL346_13320.
Step 7: Propanoyl-CoA <=> (S)-Methylmalonyl-CoA. ATP + Propanoyl-CoA + HCO3- <=> ADP + Orthophosphate + (S)-Methylmalonyl-CoA (R01859, EC 6.4.1.3). Catalysed by propionyl-CoA carboxylase alpha subunit: AL346_00380; propionyl-CoA carboxylase beta subunit: AL346_00410.
Step 8: (S)-Methylmalonyl-CoA <=> (R)-Methylmalonyl-CoA. (R)-Methylmalonyl-CoA <=> (S)-Methylmalonyl-CoA (R02765, EC 5.1.99.1). Catalysed by methylmalonyl-CoA/ethylmalonyl-CoA epimerase: AL346_17650.
Step 9: (R)-Methylmalonyl-CoA <=> Succinyl-CoA (R00833, EC 5.4.99.2). Catalysed by methylmalonyl-CoA mutase: AL346_17110, AL346_17120.
Step 10: Succinyl-CoA <=> Succinate. Reaction R00406. No gene is listed for this step.
Step 11: Succinate <=> Fumarate. Quinone + Succinate <=> Hydroquinone + Fumarate (R02164, EC 1.3.5.1). Catalysed by succinate dehydrogenase flavoprotein subunit: AL346_08895; succinate dehydrogenase iron-sulfur subunit: AL346_08890; succinate dehydrogenase cytochrome b subunit: AL346_08905; succinate dehydrogenase membrane anchor subunit: AL346_08900.
Step 12: Fumarate <=> (S)-Malate. (S)-Malate <=> Fumarate + H2O (R01082, EC 4.2.1.2). Catalysed by fumarate hydratase, class I: AL346_03625; fumarate hydratase, class II: AL346_01700.
Step 13: (S)-Malate <=> L-Malyl-CoA. Reaction R00406. No gene is listed for this step.
Step 14: L-Malyl-CoA <=> Acetyl-CoA + Glyoxylate (R00473, EC 4.1.3.24). Catalysed by malyl-CoA/(S)-citramalyl-CoA lyase: AL346_17425.
Step 15: From the product of step 6: Propanoyl-CoA <=> L-erythro-3-Methylmalyl-CoA. Propanoyl-CoA + Glyoxylate <=> L-erythro-3-Methylmalyl-CoA (R00934, EC 4.1.3.24). Catalysed by malyl-CoA/(S)-citramalyl-CoA lyase: AL346_17425.
Step 16: L-erythro-3-Methylmalyl-CoA <=> 2-Methylfumaryl-CoA. L-erythro-3-Methylmalyl-CoA <=> 2-Methylfumaryl-CoA + H2O (R05076, EC 4.2.1.148). Catalysed by 2-methylfumaryl-CoA hydratase: AL346_08910.
Step 17: 2-Methylfumaryl-CoA <=> 3-Methylfumaryl-CoA. Reaction R09283. No gene is listed for this step.
Step 18: 3-Methylfumaryl-CoA <=> (3S)-Citramalyl-CoA. 3-Methylfumaryl-CoA + H2O <=> (3S)-Citramalyl-CoA (R09282, EC 4.2.1.153). Catalysed by 3-methylfumaryl-CoA hydratase: AL346_22455.
Step 19: (3S)-Citramalyl-CoA <=> Acetyl-CoA + Pyruvate (R00237, EC 4.1.3.25). Catalysed by malyl-CoA/(S)-citramalyl-CoA lyase: AL346_17425.

Reductive pentose phosphate cycle (Calvin cycle) (module M00165, partly present):
Step 1: CO2 + D-Ribulose 1,5-bisphosphate <=> 3-Phospho-D-glycerate. Reaction R00024. No gene is listed for this step.
Step 2: 3-Phospho-D-glycerate <=> 3-Phospho-D-glyceroyl phosphate. ATP + 3-Phospho-D-glycerate <=> ADP + 3-Phospho-D-glyceroyl phosphate (R01512, EC 2.7.2.3). Catalysed by phosphoglycerate kinase: pgk (AL346_03105).
Step 3: 3-Phospho-D-glyceroyl phosphate <=> D-Glyceraldehyde 3-phosphate. D-Glyceraldehyde 3-phosphate + Orthophosphate + NAD+ <=> 3-Phospho-D-glyceroyl phosphate + NADH + H+ (R01061, EC 1.2.1.12, 1.2.1.59). Catalysed by glyceraldehyde 3-phosphate dehydrogenase (phosphorylating): gapA (AL346_03095); glyceraldehyde-3-phosphate dehydrogenase (NAD(P)+) (phosphorylating): AL346_10520. Alternatively: D-Glyceraldehyde 3-phosphate + Orthophosphate + NADP+ <=> 3-Phospho-D-glyceroyl phosphate + NADPH + H+ (R01063, EC 1.2.1.59). Catalysed by glyceraldehyde-3-phosphate dehydrogenase (NAD(P)+) (phosphorylating): AL346_10520.
Step 4: D-Glyceraldehyde 3-phosphate <=> Glycerone phosphate (R01015, EC 5.3.1.1). Catalysed by triosephosphate isomerase (TIM): AL346_17850.
Step 5: D-Glyceraldehyde 3-phosphate + Glycerone phosphate <=> D-Fructose 1,6-bisphosphate. D-Fructose 1,6-bisphosphate <=> Glycerone phosphate + D-Glyceraldehyde 3-phosphate (R01068, EC 4.1.2.13). Catalysed by fructose-bisphosphate aldolase, class II: AL346_03110, AL346_22220.
Step 6: D-Fructose 1,6-bisphosphate <=> D-Fructose 6-phosphate. D-Fructose 1,6-bisphosphate + H2O <=> D-Fructose 6-phosphate + Orthophosphate (R00762, EC 3.1.3.11). Catalysed by fructose-1,6-bisphosphatase II / sedoheptulose-1,7-bisphosphatase: glpX (AL346_00315).
Step 7: D-Fructose 6-phosphate + D-Glyceraldehyde 3-phosphate <=> D-Erythrose 4-phosphate + D-Xylulose 5-phosphate. Reaction R01067 (AL346_03090), as in step 1 of module M00007.
Step 8: D-Erythrose 4-phosphate + Glycerone phosphate <=> Sedoheptulose 1,7-bisphosphate. Sedoheptulose 1,7-bisphosphate <=> Glycerone phosphate + D-Erythrose 4-phosphate (R01829, EC 4.1.2.13). Catalysed by fructose-bisphosphate aldolase, class II: AL346_03110, AL346_22220.
Step 9: From the product of step 7: D-Erythrose 4-phosphate + D-Fructose 6-phosphate <=> Sedoheptulose 7-phosphate + D-Glyceraldehyde 3-phosphate. Reaction R08575 (AL346_08065), as in step 2 of module M00007.
Step 10: From the product of step 8: Sedoheptulose 1,7-bisphosphate <=> Sedoheptulose 7-phosphate. Sedoheptulose 1,7-bisphosphate + H2O <=> Sedoheptulose 7-phosphate + Orthophosphate (R01845, EC 3.1.3.11, 3.1.3.37). Catalysed by fructose-1,6-bisphosphatase II / sedoheptulose-1,7-bisphosphatase: glpX.
Step 11: Sedoheptulose 7-phosphate + D-Glyceraldehyde 3-phosphate <=> D-Ribose 5-phosphate + D-Xylulose 5-phosphate. Reaction R01641 (AL346_03090), as in step 3 of module M00007.
Step 12: D-Ribose 5-phosphate <=> D-Ribulose 5-phosphate. Reaction R01056 (AL346_14400), as in step 5 of module M00007.
Step 13: From the product of step 11: D-Xylulose 5-phosphate <=> D-Ribulose 5-phosphate. Reaction R01529 (AL346_01110), as in step 4 of module M00007.
Step 14: D-Ribulose 5-phosphate <=> D-Ribulose 1,5-bisphosphate. Reaction R01523. No gene is listed for this step.

Ethylmalonyl pathway (module M00373, partly present):
Step 1: Acetyl-CoA <=> Acetoacetyl-CoA. 2 Acetyl-CoA <=> CoA + Acetoacetyl-CoA (R00238, EC 2.3.1.9). Catalysed by acetyl-CoA C-acetyltransferase: AL346_05745, AL346_09265, AL346_09395.
Step 2: Acetoacetyl-CoA <=> (R)-3-Hydroxybutanoyl-CoA. (R)-3-Hydroxybutanoyl-CoA + NADP+ <=> Acetoacetyl-CoA + NADPH + H+ (R01977, EC 1.1.1.36). Catalysed by acetoacetyl-CoA reductase: AL346_09260.
Step 3: (R)-3-Hydroxybutanoyl-CoA <=> Crotonoyl-CoA. (R)-3-Hydroxybutanoyl-CoA <=> Crotonoyl-CoA + H2O (R03027, EC 4.2.1.55). Catalysed by 3-hydroxybutyryl-CoA dehydratase: AL346_12730.
Step 4: Crotonoyl-CoA <=> (2S)-Ethylmalonyl-CoA. (2S)-Ethylmalonyl-CoA + NADP+ <=> Crotonoyl-CoA + CO2 + NADPH + H+ (R09291, EC 1.3.1.85). Catalysed by crotonyl-CoA carboxylase/reductase: AL346_09685.
Step 5: (2S)-Ethylmalonyl-CoA <=> (2R)-Ethylmalonyl-CoA (R09979, EC 5.1.99.1). Catalysed by methylmalonyl-CoA/ethylmalonyl-CoA epimerase: AL346_17650.
Step 6: (2R)-Ethylmalonyl-CoA <=> (2S)-Methylsuccinyl-CoA (R09292, EC 5.4.99.63). Catalysed by ethylmalonyl-CoA mutase: AL346_09690.
Step 7: (2S)-Methylsuccinyl-CoA <=> 2-Methylfumaryl-CoA. Reaction R09293. No gene is listed for this step.
Step 8: 2-Methylfumaryl-CoA <=> L-erythro-3-Methylmalyl-CoA. Reaction R05076 (AL346_08910), as in step 16 of module M00376.
Step 9: L-erythro-3-Methylmalyl-CoA <=> Propanoyl-CoA + Glyoxylate. Reaction R00934 (AL346_17425), as in step 15 of module M00376.
Step 10: Glyoxylate <=> L-Malyl-CoA. Reaction R00473 (AL346_17425), as in step 14 of module M00376.
Step 11: L-Malyl-CoA <=> (S)-Malate. Reaction R10612. No gene is listed for this step.
Step 12: From the product of step 9: Propanoyl-CoA <=> (S)-Methylmalonyl-CoA. Reaction R01859 (AL346_00380, AL346_00410), as in step 7 of module M00376.
Step 13: (S)-Methylmalonyl-CoA <=> (R)-Methylmalonyl-CoA. Reaction R02765 (AL346_17650), as in step 8 of module M00376.
Step 14: (R)-Methylmalonyl-CoA <=> Succinyl-CoA. Reaction R00833 (AL346_17110, AL346_17120), as in step 9 of module M00376.

Reductive citrate cycle (Arnon-Buchanan cycle) (module M00173, partly present):
Step 1: Acetyl-CoA <=> Pyruvate. Reaction R01196 or R10866. No gene is listed for this step.
Step 2: Pyruvate <=> Phosphoenolpyruvate. ATP + Pyruvate + H2O <=> AMP + Phosphoenolpyruvate + Orthophosphate (R00199, EC 2.7.9.2). Catalysed by pyruvate, water dikinase: AL346_17710. Alternatively: Reaction R00206 (AL346_13270), as in step 2 of module M00169.
Step 3: Phosphoenolpyruvate <=> Oxaloacetate. Reaction R00345. No gene is listed for this step.
  Alternative to steps 2-3: Pyruvate <=> Oxaloacetate. ATP + Pyruvate + HCO3- <=> ADP + Orthophosphate + Oxaloacetate (R00344, EC 6.4.1.1). Catalysed by pyruvate carboxylase: AL346_14810.
Step 4: Oxaloacetate <=> (S)-Malate. (S)-Malate + NAD+ <=> Oxaloacetate + NADH + H+ (R00342, EC 1.1.1.37). Catalysed by malate dehydrogenase: AL346_08860.
Step 5: (S)-Malate <=> Fumarate. Reaction R01082 (AL346_03625, AL346_01700), as in step 12 of module M00376.
Step 6: Fumarate <=> Succinate. Reaction R02164 (AL346_08895, AL346_08890, AL346_08905, AL346_08900), as in step 11 of module M00376.
Step 7: Succinate <=> Succinyl-CoA. ATP + Succinate + CoA <=> ADP + Orthophosphate + Succinyl-CoA (R00405, EC 6.2.1.5). Catalysed by succinyl-CoA synthetase alpha subunit: AL346_08850; succinyl-CoA synthetase beta subunit: sucC (AL346_08855).
Step 8: Succinyl-CoA <=> 2-Oxoglutarate. Reaction R01197. No gene is listed for this step.
Step 9: 2-Oxoglutarate <=> Isocitrate. Isocitrate + NADP+ <=> 2-Oxoglutarate + CO2 + NADPH + H+ (R00267, EC 1.1.1.42). Catalysed by isocitrate dehydrogenase: AL346_01145.
Step 10: Isocitrate <=> cis-Aconitate. Isocitrate <=> cis-Aconitate + H2O (R01900, EC 4.2.1.3). Catalysed by aconitate hydratase A / 2-methylisocitrate dehydratase: AL346_09205.
Step 11: cis-Aconitate <=> Citrate. Citrate <=> cis-Aconitate + H2O (R01325, EC 4.2.1.3). Catalysed by aconitate hydratase A / 2-methylisocitrate dehydratase: AL346_09205.
Step 12: Citrate <=> (3S)-Citryl-CoA. Reaction R01322. No gene is listed for this step.
Step 13: (3S)-Citryl-CoA <=> Oxaloacetate + Acetyl-CoA. Reaction R00354. No gene is listed for this step.

Pentose phosphate pathway (Pentose phosphate cycle) (module M00004, partly present):
Step 1: beta-D-Glucose 6-phosphate <=> D-Glucono-1,5-lactone 6-phosphate. beta-D-Glucose 6-phosphate + NADP+ <=> D-Glucono-1,5-lactone 6-phosphate + NADPH + H+ (R02736, EC 1.1.1.363, 1.1.1.49). Catalysed by glucose-6-phosphate 1-dehydrogenase: AL346_18765. Alternatively: beta-D-Glucose 6-phosphate + NAD+ <=> D-Glucono-1,5-lactone 6-phosphate + NADH + H+ (R10907, EC 1.1.1.363). Catalysed by glucose-6-phosphate 1-dehydrogenase: AL346_18765.
Step 2: D-Glucono-1,5-lactone 6-phosphate <=> 6-Phospho-D-gluconate. Reaction R02035. No gene is listed for this step.
Step 3: 6-Phospho-D-gluconate <=> D-Ribulose 5-phosphate. Reaction R01528 or R10221. No gene is listed for this step.
Step 4: D-Ribulose 5-phosphate <=> D-Xylulose 5-phosphate. Reaction R01529 (AL346_01110), as in step 4 of module M00007.
Step 5: From the product of step 3: D-Ribulose 5-phosphate <=> D-Ribose 5-phosphate. Reaction R01056 (AL346_14400), as in step 5 of module M00007.
Step 6: D-Ribose 5-phosphate + D-Xylulose 5-phosphate <=> Sedoheptulose 7-phosphate + D-Glyceraldehyde 3-phosphate. Reaction R01641 (AL346_03090), as in step 3 of module M00007.
Step 7: Sedoheptulose 7-phosphate + D-Glyceraldehyde 3-phosphate <=> D-Erythrose 4-phosphate + D-Fructose 6-phosphate. Reaction R08575 (AL346_08065), as in step 2 of module M00007.
Step 8: D-Erythrose 4-phosphate + D-Xylulose 5-phosphate <=> D-Fructose 6-phosphate + D-Glyceraldehyde 3-phosphate. Reaction R01067 (AL346_03090), as in step 1 of module M00007.
Step 9: D-Fructose 6-phosphate <=> alpha-D-Glucose 6-phosphate. alpha-D-Glucose 6-phosphate <=> D-Fructose 6-phosphate (R13199, EC 5.3.1.9). Catalysed by glucose-6-phosphate isomerase: AL346_12690.
Step 10: alpha-D-Glucose 6-phosphate <=> beta-D-Glucose 6-phosphate (R02739, EC 5.3.1.9). Catalysed by glucose-6-phosphate isomerase: AL346_12690.

Formaldehyde assimilation, serine pathway (module M00346, partly present):
Step 1: Glycine <=> L-Serine. 5,10-Methylenetetrahydrofolate + Glycine + H2O <=> Tetrahydrofolate + L-Serine (R00945, EC 2.1.2.1). Catalysed by glycine hydroxymethyltransferase: glyA (AL346_16595).
Step 2: L-Serine <=> Hydroxypyruvate. Reaction R00588. No gene is listed for this step.
Step 3: Hydroxypyruvate <=> D-Glycerate. D-Glycerate + NAD+ <=> Hydroxypyruvate + NADH + H+ (R01388, EC 1.1.1.26, 1.1.1.81). Catalysed by glyoxylate reductase: AL346_07020; glyoxylate/hydroxypyruvate reductase: AL346_05920, AL346_23095.
Step 4: D-Glycerate <=> 2-Phospho-D-glycerate. D-Glycerate + ATP <=> 2-Phospho-D-glycerate + ADP (R08572, EC 2.7.1.165). Catalysed by glycerate 2-kinase: AL346_03285.
Step 5: 2-Phospho-D-glycerate <=> Phosphoenolpyruvate. 2-Phospho-D-glycerate <=> Phosphoenolpyruvate + H2O (R00658, EC 4.2.1.11). Catalysed by enolase 1/2/3: eno (AL346_17900).
Step 6: Phosphoenolpyruvate <=> Oxaloacetate. Reaction R00345. No gene is listed for this step.
Step 7: Oxaloacetate <=> (S)-Malate. Reaction R00342 (AL346_08860), as in step 4 of module M00173.
Step 8: (S)-Malate <=> L-Malyl-CoA. Reaction R01256. No gene is listed for this step.
Step 9: L-Malyl-CoA <=> Glyoxylate. Reaction R00473 (AL346_17425), as in step 14 of module M00376.
Step 10: Glyoxylate <=> Glycine. Reaction R00588. No gene is listed for this step.

Semi-phosphorylative Entner-Doudoroff pathway, gluconate => glycerate-3P (module M00308, partly present):
Step 1: D-Gluconic acid <=> 2-Dehydro-3-deoxy-D-gluconate. Reaction R01538. No gene is listed for this step.
Step 2: 2-Dehydro-3-deoxy-D-gluconate <=> 2-Dehydro-3-deoxy-6-phospho-D-gluconate. ATP + 2-Dehydro-3-deoxy-D-gluconate <=> ADP + 2-Dehydro-3-deoxy-6-phospho-D-gluconate (R01541, EC 2.7.1.45). Catalysed by 2-dehydro-3-deoxygluconokinase: AL346_14070.
Step 3: 2-Dehydro-3-deoxy-6-phospho-D-gluconate <=> D-Glyceraldehyde 3-phosphate + Pyruvate (R05605, EC 4.1.2.14). Catalysed by 2-dehydro-3-deoxyphosphogluconate aldolase / (4S)-4-hydroxy-2-oxoglutarate aldolase: AL346_18730.
Step 4: D-Glyceraldehyde 3-phosphate <=> 3-Phospho-D-glyceroyl phosphate. Reaction R01061 (gapA, AL346_10520), as in step 3 of module M00165. Alternatively: Reaction R01063 (AL346_10520), as in step 3 of module M00165.
Step 5: 3-Phospho-D-glyceroyl phosphate <=> 3-Phospho-D-glycerate. Reaction R01512 (pgk), as in step 2 of module M00165.

Assimilatory sulfate reduction, sulfate => H2S (module M00176, partly present):
Step 1: Sulfate <=> Adenylyl sulfate. ATP + Sulfate <=> Diphosphate + Adenylyl sulfate (R00529, EC 2.7.7.4). Catalysed by bifunctional enzyme CysN/CysC: AL346_05620, AL346_24295; sulfate adenylyltransferase subunit 2: AL346_05625, AL346_24290.
Step 2: Adenylyl sulfate <=> 3'-Phosphoadenylyl sulfate. ATP + Adenylyl sulfate <=> ADP + 3'-Phosphoadenylyl sulfate (R00509, EC 2.7.1.25). Catalysed by adenylylsulfate kinase: AL346_04885; bifunctional enzyme CysN/CysC: AL346_05620, AL346_24295.
Step 3: 3'-Phosphoadenylyl sulfate <=> Sulfite. Thioredoxin + 3'-Phosphoadenylyl sulfate <=> Thioredoxin disulfide + Sulfite + Adenosine 3',5'-bisphosphate (R02021, EC 1.8.4.8). Catalysed by phosphoadenosine phosphosulfate reductase: AL346_05635.
Step 4: Sulfite <=> Hydrogen sulfide. Hydrogen sulfide + 3 NADP+ + 3 H2O <=> Sulfite + 3 NADPH + 3 H+ (R00858, EC 1.8.1.2). Catalysed by sulfite reductase (NADPH) hemoprotein beta-component: AL346_05640.

Galacturonate degradation, bacteria, galacturonate => pyruvate + glyceraldehyde-3P (module M00631, partly present):
Step 1: D-Galacturonate <=> D-Tagaturonate (R01983, EC 5.3.1.12). Catalysed by glucuronate isomerase: AL346_08415.
Step 2: D-Tagaturonate <=> D-Altronate. Reaction R02555. No gene is listed for this step.
Step 3: D-Altronate <=> 2-Dehydro-3-deoxy-D-gluconate. D-Altronate <=> 2-Dehydro-3-deoxy-D-gluconate + H2O (R01540, EC 4.2.1.7). Catalysed by altronate dehydratase small subunit: AL346_05160; altronate dehydratase large subunit: AL346_05155.
Step 4: 2-Dehydro-3-deoxy-D-gluconate <=> 2-Dehydro-3-deoxy-6-phospho-D-gluconate. Reaction R01541 (AL346_14070), as in step 2 of module M00308.
Step 5: 2-Dehydro-3-deoxy-6-phospho-D-gluconate <=> Pyruvate + D-Glyceraldehyde 3-phosphate. Reaction R05605 (AL346_18730), as in step 3 of module M00308.

Formaldehyde assimilation, ribulose monophosphate pathway (module M00345, partly present):
Step 1: D-Ribulose 5-phosphate + Formaldehyde <=> D-arabino-Hex-3-ulose 6-phosphate. Reaction R05338. No gene is listed for this step.
Step 2: D-arabino-Hex-3-ulose 6-phosphate <=> D-Fructose 6-phosphate (R05339, EC 5.3.1.27). Catalysed by 6-phospho-3-hexuloisomerase: AL346_04430.
Step 3: D-Fructose 6-phosphate <=> D-Fructose 1,6-bisphosphate. ATP + D-Fructose 6-phosphate <=> ADP + D-Fructose 1,6-bisphosphate (R00756, EC 2.7.1.11). Catalysed by 6-phosphofructokinase 2: AL346_17705.
Step 4: D-Fructose 1,6-bisphosphate <=> D-Glyceraldehyde 3-phosphate. Reaction R01068 (AL346_03110, AL346_22220), as in step 5 of module M00165.

Catechol ortho-cleavage, catechol => 3-oxoadipate (module M00568, partly present):
Step 1: Catechol <=> cis,cis-Muconate. Reaction R00817. No gene is listed for this step.
Step 2: cis,cis-Muconate <=> (S)-5-Oxo-2,5-dihydrofuran-2-acetate (R06989, EC 5.5.1.1). Catalysed by muconate cycloisomerase: AL346_09910.
Step 3: (S)-5-Oxo-2,5-dihydrofuran-2-acetate <=> 2-Oxo-2,3-dihydrofuran-5-acetate. Reaction R06990. No gene is listed for this step.
Step 4: 2-Oxo-2,3-dihydrofuran-5-acetate <=> 3-Oxoadipate. 2-Oxo-2,3-dihydrofuran-5-acetate + H2O <=> 3-Oxoadipate (R02991, EC 3.1.1.24). Catalysed by 3-oxoadipate enol-lactonase: AL346_01035.

Dimethylsulfoniopropionate (DMSP) degradation, demethylation pathway, DMSP => methanethiol (module M00990, partly present):
Step 1: S,S-Dimethyl-beta-propiothetin <=> 3-(Methylthio)propanoate. Reaction R10333. No gene is listed for this step.
Step 2: 3-(Methylthio)propanoate <=> 3-(Methylthio)propanoyl-CoA. ATP + 3-(Methylthio)propanoate + CoA <=> AMP + Diphosphate + 3-(Methylthio)propanoyl-CoA (R10820, EC 6.2.1.44). Catalysed by 3-(methylthio)propionyl---CoA ligase: AL346_03190, AL346_23445.
Step 3: 3-(Methylthio)propanoyl-CoA <=> 3-(Methylthio)acryloyl-CoA. 3-(Methylthio)propanoyl-CoA + Acceptor <=> 3-(Methylthio)acryloyl-CoA + Reduced acceptor (R11130, EC 1.3.99.41). Catalysed by 3-(methylsulfanyl)propanoyl-CoA dehydrogenase: AL346_05750, AL346_13345.
Step 4: 3-(Methylthio)acryloyl-CoA <=> Methanethiol + Acetaldehyde. Reaction R10936. No gene is listed for this step.

Further reactions:
  Crotonoyl-CoA <=> (S)-3-Hydroxybutanoyl-CoA. (S)-3-Hydroxybutanoyl-CoA <=> Crotonoyl-CoA + H2O (R03026, EC 4.2.1.17). Catalysed by enoyl-CoA hydratase: AL346_06750; 3-hydroxyacyl-CoA dehydrogenase / enoyl-CoA hydratase / 3-hydroxybutyryl-CoA epimerase: AL346_05740.
  (S)-3-Hydroxybutanoyl-CoA <=> Acetoacetyl-CoA. (S)-3-Hydroxybutanoyl-CoA + NAD+ <=> Acetoacetyl-CoA + NADH + H+ (R01975, EC 1.1.1.35). Catalysed by 3-hydroxyacyl-CoA dehydrogenase / enoyl-CoA hydratase / 3-hydroxybutyryl-CoA epimerase: AL346_05740.
  2-Hydroxymuconate semialdehyde <=> 2-Hydroxymuconate. 2-Hydroxymuconate semialdehyde + NAD+ + H2O <=> 2-Hydroxymuconate + NADH + H+ (R02762, EC 1.2.1.85). Catalysed by aminomuconate-semialdehyde/2-hydroxymuconate-6-semialdehyde dehydrogenase: AL346_10040.
  2-Hydroxymuconate <=> gamma-Oxalocrotonate (R03966, EC 5.3.2.6). Catalysed by 4-oxalocrotonate tautomerase: AL346_01930, AL346_10160, AL346_10990.
  2-Hydroxy-2,4-pentadienoate <=> 4-Hydroxy-2-oxopentanoate. 2-Hydroxy-2,4-pentadienoate + H2O <=> 4-Hydroxy-2-oxopentanoate (R02601, EC 4.2.1.80). Catalysed by 2-keto-4-pentenoate hydratase: AL346_20350.
  2-Hydroxy-5-methyl-cis,cis-muconic semialdehyde <=> 2-Hydroxy-5-methyl-cis,cis-muconate. 2-Hydroxy-5-methyl-cis,cis-muconic semialdehyde + NAD+ + H2O <=> 2-Hydroxy-5-methyl-cis,cis-muconate + NADH + H+ (R05353, EC 1.2.1.85). Catalysed by aminomuconate-semialdehyde/2-hydroxymuconate-6-semialdehyde dehydrogenase: AL346_10040.
  2-Hydroxy-5-methyl-cis,cis-muconate <=> 2-Oxo-5-methyl-cis-muconate (R05389, EC 5.3.2.6). Catalysed by 4-oxalocrotonate tautomerase: AL346_01930, AL346_10160, AL346_10990.
  Oxaloacetate + Acetyl-CoA <=> Citrate. Citrate + CoA <=> Acetyl-CoA + H2O + Oxaloacetate (R00351, EC 2.3.3.1). Catalysed by citrate synthase: gltA (AL346_17795), AL346_20535, AL346_24425.
  Isocitrate <=> Oxalosuccinate. Isocitrate + NADP+ <=> Oxalosuccinate + NADPH + H+ (R01899, EC 1.1.1.42). Catalysed by isocitrate dehydrogenase: AL346_01145.
  Oxalosuccinate <=> 2-Oxoglutarate. Oxalosuccinate <=> 2-Oxoglutarate + CO2 (R00268, EC 1.1.1.42). Catalysed by isocitrate dehydrogenase: AL346_01145.
  2-Oxoglutarate <=> L-Glutamate. L-Glutamate + NADP+ + H2O <=> 2-Oxoglutarate + Ammonia + NADPH + H+ (R00248, EC 1.4.1.13). Catalysed by glutamate synthase (NADPH) large chain: AL346_03355; glutamate synthase (NADPH) small chain: gltD (AL346_03360).
  5-Oxopentanoate <=> Glutarate. 5-Oxopentanoate + NAD+ + H2O <=> Glutarate + NADH + H+ (R02401, EC 1.2.1.20). Catalysed by succinate-semialdehyde dehydrogenase / glutarate-semialdehyde dehydrogenase: gabD (AL346_11170), gabD (AL346_22765), gabD (AL346_23075).
  Glutarate <=> Glutaryl-CoA. Glutarate + Succinyl-CoA <=> Glutaryl-CoA + Succinate (R13035, EC 2.8.3.-). Catalysed by glutaryl-CoA transferase: AL346_08080.
  Glutaryl-CoA <=> Crotonoyl-CoA. Glutaryl-CoA + Electron-transferring flavoprotein <=> Crotonoyl-CoA + Reduced electron-transferring flavoprotein + CO2 (R02488, EC 1.3.8.6). Catalysed by glutaryl-CoA dehydrogenase: AL346_08090.
  D-Lysine <=> 6-Amino-2-oxohexanoate (R13034). Catalysed by D-lysine oxidase: AL346_01095.
  L-2-Aminoadipate 6-semialdehyde <=> L-2-Aminoadipate (R13037). Catalysed by L-aminoadipate-semialdehyde dehydrogenase: AL346_08095.
  trans-3-Hydroxycinnamate <=> trans-2,3-Dihydroxycinnamate. trans-3-Hydroxycinnamate + Oxygen + NADH + H+ <=> trans-2,3-Dihydroxycinnamate + H2O + NAD+ (R06787, EC 1.14.13.127). Catalysed by 3-(3-hydroxy-phenyl)propionate hydroxylase: AL346_18165.
  2-(1,2-Epoxy-1,2-dihydrophenyl)acetyl-CoA <=> 2-Oxepin-2(3H)-ylideneacetyl-CoA (R09837, EC 5.3.3.18). Catalysed by 2-(1,2-epoxy-1,2-dihydrophenyl)acetyl-CoA isomerase: AL346_14080.
  3-Oxo-5,6-dehydrosuberyl-CoA <=> 5-Carboxy-2-pentenoyl-CoA. 3-Oxo-5,6-dehydrosuberyl-CoA + CoA <=> 5-Carboxy-2-pentenoyl-CoA + Acetyl-CoA (R09839, EC 2.3.1.223). Catalysed by 2-(1,2-epoxy-1,2-dihydrophenyl)acetyl-CoA isomerase: AL346_14080.
  5-Carboxy-2-pentenoyl-CoA <=> (3S)-3-Hydroxyadipyl-CoA. 5-Carboxy-2-pentenoyl-CoA + H2O <=> (3S)-3-Hydroxyadipyl-CoA (R06942, EC 4.2.1.17). Catalysed by enoyl-CoA hydratase: AL346_06750; 3-hydroxyacyl-CoA dehydrogenase / enoyl-CoA hydratase / 3-hydroxybutyryl-CoA epimerase: AL346_05740.
  (3S)-3-Hydroxyadipyl-CoA <=> 3-Oxoadipyl-CoA. (3S)-3-Hydroxyadipyl-CoA + NAD+ <=> 3-Oxoadipyl-CoA + NADH + H+ (R06941, EC 1.1.1.157, 1.1.1.35). Catalysed by 3-hydroxybutyryl-CoA dehydrogenase: AL346_12065; 3-hydroxyacyl-CoA dehydrogenase / enoyl-CoA hydratase / 3-hydroxybutyryl-CoA epimerase: AL346_05740.
  3-Oxoadipyl-CoA <=> Succinyl-CoA. Succinyl-CoA + Acetyl-CoA <=> CoA + 3-Oxoadipyl-CoA (R00829, EC 2.3.1.174). Catalysed by 3-oxoadipyl-CoA thiolase: AL346_23885.
  Acetate <=> Acetyl-CoA. ATP + Acetate + CoA <=> AMP + Diphosphate + Acetyl-CoA (R00235, EC 6.2.1.1). Catalysed by acetyl-CoA synthetase: AL346_08785, AL346_09010.
  10-Formyltetrahydrofolate <=> 5,10-Methenyltetrahydrofolate. 5,10-Methenyltetrahydrofolate + H2O <=> 10-Formyltetrahydrofolate + H+ (R01655, EC 3.5.4.9). Catalysed by methylenetetrahydrofolate dehydrogenase (NADP+) / methenyltetrahydrofolate cyclohydrolase: AL346_08915.
  5,10-Methenyltetrahydrofolate <=> 5,10-Methylenetetrahydrofolate. 5,10-Methylenetetrahydrofolate + NADP+ <=> 5,10-Methenyltetrahydrofolate + NADPH (R01220, EC 1.5.1.5). Catalysed by methylenetetrahydrofolate dehydrogenase (NADP+) / methenyltetrahydrofolate cyclohydrolase: AL346_08915.
  5,10-Methylenetetrahydrofolate <=> 5-Methyltetrahydrofolate. 5-Methyltetrahydrofolate + NAD+ <=> 5,10-Methylenetetrahydrofolate + NADH + H+ (R07168, EC 1.5.1.54). Catalysed by methylenetetrahydrofolate reductase (NADH): AL346_01920.
  Maleic acid <=> Fumarate (R01087, EC 5.2.1.1). Catalysed by maleate isomerase: AL346_04860.
  (2R)-3-Sulfolactate <=> 3-Sulfopyruvate. (2R)-3-Sulfolactate + NAD+ <=> 3-Sulfopyruvate + NADH + H+ (R07136, EC 1.1.1.37). Catalysed by malate dehydrogenase: AL346_08860.
  D-Galactonate <=> 2-Dehydro-3-deoxy-D-galactonate. D-Galactonate <=> 2-Dehydro-3-deoxy-D-galactonate + H2O (R03033, EC 4.2.1.6). Catalysed by galactonate dehydratase: AL346_05110, AL346_18385.
  L-Aspartate <=> 4-Phospho-L-aspartate. ATP + L-Aspartate <=> ADP + 4-Phospho-L-aspartate (R00480, EC 2.7.2.4). Catalysed by aspartate kinase: AL346_09660.
  4-Phospho-L-aspartate <=> L-Aspartate 4-semialdehyde. L-Aspartate 4-semialdehyde + Orthophosphate + NADP+ <=> 4-Phospho-L-aspartate + NADPH + H+ (R02291, EC 1.2.1.11). Catalysed by aspartate-semialdehyde dehydrogenase: AL346_09805.
  2,3-Dihydroxy-p-cumate <=> 2-Hydroxy-3-carboxy-6-oxo-7-methylocta-2,4-dienoate. 2,3-Dihydroxy-p-cumate + Oxygen <=> 2-Hydroxy-3-carboxy-6-oxo-7-methylocta-2,4-dienoate (R05248, EC 1.13.11.-). Catalysed by 2,3-dihydroxy-p-cumate/2,3-dihydroxybenzoate 3,4-dioxygenase: AL346_10025, AL346_10030.
  2-Hydroxy-3-carboxy-6-oxo-7-methylocta-2,4-dienoate <=> 2-Hydroxy-6-oxo-7-methylocta-2,4-dienoate. 2-Hydroxy-3-carboxy-6-oxo-7-methylocta-2,4-dienoate <=> 2-Hydroxy-6-oxo-7-methylocta-2,4-dienoate + CO2 (R05377, EC 4.1.1.-). Catalysed by HCOMODA/2-hydroxy-3-carboxy-muconic semialdehyde decarboxylase: AL346_10035.
  3-Oxopropanoate <=> Acetyl-CoA. 3-Oxopropanoate + CoA + NAD+ <=> Acetyl-CoA + CO2 + NADH + H+ (R00705, EC 1.2.1.18, 1.2.1.27). Catalysed by malonate-semialdehyde dehydrogenase (acetylating) / methylmalonate-semialdehyde dehydrogenase: AL346_08040, AL346_16310.
  3-Oxopropanoate <=> Acetyl-CoA. 3-Oxopropanoate + CoA + NADP+ <=> Acetyl-CoA + CO2 + NADPH + H+ (R00706, EC 1.2.1.18). Catalysed by malonate-semialdehyde dehydrogenase (acetylating) / methylmalonate-semialdehyde dehydrogenase: AL346_08040, AL346_16310.
  6-Phospho-D-gluconate <=> 2-Dehydro-3-deoxy-6-phospho-D-gluconate. 6-Phospho-D-gluconate <=> 2-Dehydro-3-deoxy-6-phospho-D-gluconate + H2O (R02036, EC 4.2.1.12). Catalysed by phosphogluconate dehydratase: AL346_18760.
  Oxaloacetate <=> Phosphoenolpyruvate. ATP + Oxaloacetate <=> ADP + Phosphoenolpyruvate + CO2 (R00341, EC 4.1.1.49). Catalysed by phosphoenolpyruvate carboxykinase (ATP): AL346_07905.
  Thiosulfate <=> Tetrathionate. 2 Thiosulfate + 2 Ferricytochrome c <=> Tetrathionate + 2 Ferrocytochrome c (R00029, EC 1.8.2.2). Catalysed by thiosulfate dehydrogenase: AL346_21915.
  Thiosulfate <=> Sulfate. Thiosulfate + 5 H2O + 8 Ferricytochrome c <=> 2 Sulfate + 8 Ferrocytochrome c + 10 H+ (R10151). Catalysed by sulfur-oxidizing protein SoxY: AL346_19250; sulfur-oxidizing protein SoxZ: AL346_19255.
  (Z)-But-2-ene-1,2,3-tricarboxylate <=> (2S,3R)-3-Hydroxybutane-1,2,3-tricarboxylate. (2S,3R)-3-Hydroxybutane-1,2,3-tricarboxylate <=> (Z)-But-2-ene-1,2,3-tricarboxylate + H2O (R04425, EC 4.2.1.99). Catalysed by aconitate hydratase A / 2-methylisocitrate dehydratase: AL346_09205.
  Acetaldehyde <=> Acetate. Acetaldehyde + NAD+ + H2O <=> Acetate + NADH + H+ (R00710, EC 1.2.1.3). Catalysed by aldehyde dehydrogenase (NAD+): AL346_20305, AL346_21760, AL346_22440, AL346_22500, AL346_23085.
  Acetaldehyde <=> Acetate. Acetaldehyde + NADP+ + H2O <=> Acetate + NADPH + H+ (R00711, EC 1.2.1.-). Catalysed by aldehyde dehydrogenase: AL346_22580.
  Glycolate <=> Glyoxylate. Glycolate + NADP+ <=> Glyoxylate + NADPH + H+ (R00465, EC 1.1.1.79). Catalysed by glyoxylate/hydroxypyruvate reductase: AL346_05920, AL346_23095.
  Glycolate <=> Glyoxylate. Glycolate + Oxygen <=> Glyoxylate + Hydrogen peroxide (R00475, EC 1.1.3.15). Catalysed by glycolate dehydrogenase FAD-linked subunit: AL346_12635; glycolate dehydrogenase FAD-binding subunit: AL346_12640; glycolate dehydrogenase iron-sulfur subunit: AL346_12645.
  Glycolate <=> Glyoxylate. Glycolate + Acceptor <=> Glyoxylate + Reduced acceptor (R00476, EC 1.1.99.14). Catalysed by glycolate dehydrogenase FAD-linked subunit: AL346_12635; glycolate dehydrogenase FAD-binding subunit: AL346_12640; glycolate dehydrogenase iron-sulfur subunit: AL346_12645.
  Glycolate <=> Glyoxylate. Glycolate + NAD+ <=> Glyoxylate + NADH + H+ (R00717, EC 1.1.1.26). Catalysed by glyoxylate reductase: AL346_07020.
